UMP biosynthesis I in an organism or community that the file does not name
Subsystem of BV (cumbof/muODE), a genome-scale metabolic model of an organism or community that the file does not name. It holds 8 reactions and 6 genes.

1. hydrogen-carbonate:L-glutamine amido-ligase (ADP-forming, carbamate-phosphorylating) (rxn00414_c0), EC 6.3.5.5
   H2O + 2 ATP + L-Glutamine + H2CO3 -> 2 H+ + Phosphate + 2 ADP + L-Glutamate + Carbamoylphosphate  (cytosol)
   Genes: (CP000139_1_4024 or CP000139_1_420) and CP000139_1_4025

2. Carbamoyl-phosphate:L-aspartate carbamoyltransferase (rxn01018_c0), EC 2.1.3.2
   Carbamoylphosphate + L-Aspartate <-> H+ + Phosphate + N-Carbamoyl-L-aspartate  (cytosol)
   Genes: CP000139_1_3368

3. (S)-Dihydroorotate amidohydrolase (rxn01465_c0), EC 3.5.2.3
   H2O + S-Dihydroorotate <-> H+ + N-Carbamoyl-L-aspartate  (cytosol)

4. rxn07456 (rxn07456_c0), EC 6.3.5.5
   2 ATP + H2CO3 + NH3 -> 2 H+ + Phosphate + 2 ADP + Carbamoylphosphate  (cytosol)
   Genes: (CP000139_1_4024 or CP000139_1_420) and CP000139_1_4025

5. (S)-dihydroorotate:quinone oxidoreductase (rxn08335_c0), EC 1.3.98.1
   S-Dihydroorotate + Ubiquinone-8 -> Orotate + Ubiquinol-8  (cytosol)

6. Orotidine-5'-phosphate:diphosphate phospho-alpha-D-ribosyl-transferase (rxn01362_c0), EC 2.4.2.10
   PRPP + Orotate -> H+ + PPi + Orotidylic acid  (cytosol)
   Genes: CP000139_1_869

7. orotidine-5'-phosphate carboxy-lyase (UMP-forming) (rxn00710_c0), EC 4.1.1.23
   H+ + Orotidylic acid -> CO2 + UMP  (cytosol)
   Genes: CP000139_1_99

8. 5-fluorouridine monophosphate:diphosphate phospho-alpha-D-ribosyl-transferase (rxn11759_c0), EC 2.4.2.10
   PRPP + 5-FU -> PPi + 5-Fluorouridine monophosphate  (cytosol)
   Genes: CP000139_1_869

Genes: CP000139_1_4024, CP000139_1_420, CP000139_1_4025, CP000139_1_99, CP000139_1_3368, CP000139_1_869